One subsystem of Path2Models BMID000000140289, a genome-scale metabolic model of Azoarcus sp. (strain BH72): 1 reaction and 1 gene.
The model assigns no subsystems; reactions are grouped by the KEGG pathway of their KEGG reaction, so a group may be only a fragment of its pathway. Arrows are two-way because the pipeline did not curate directions.

reaction | equation | compartment | EC | gene rule | PMID
5-androstene-3,17-dione delta5-delta4-isomerase | androstenedione <-> 5-androstene-3,17-dione | intracellular | 5.3.3.1 | azo3316 | -

Subsystem: Steroid degradation